Biosynthesis of secondary metabolites - Phytohabitans flavus (part 3 of 3)
KEGG pathway pfla01110
Organism: Phytohabitans flavus (Prokaryotes > Bacteria > Actinomycetota > Phytohabitans)
The steps and any description are KEGG's general ones. This genome's genes are matched to them by orthology.

Further reactions:
Phosphatidyl-N-methylethanolamine <=> Phosphatidyl-N-dimethylethanolamine. S-Adenosyl-L-methionine + Phosphatidyl-N-methylethanolamine <=> S-Adenosyl-L-homocysteine + Phosphatidyl-N-dimethylethanolamine (R03424, EC 2.1.1.71). Catalysed by phosphatidylethanolamine/phosphatidyl-N-methylethanolamine N-methyltransferase: Pflav_022220, Pflav_029640, Pflav_037850, Pflav_061990.
Phosphatidyl-N-dimethylethanolamine <=> Phosphatidylcholine. S-Adenosyl-L-methionine + Phosphatidyl-N-dimethylethanolamine <=> S-Adenosyl-L-homocysteine + Phosphatidylcholine (R01320, EC 2.1.1.71). Catalysed by phosphatidylethanolamine/phosphatidyl-N-methylethanolamine N-methyltransferase: Pflav_022220, Pflav_029640, Pflav_037850, Pflav_061990.
ADP <=> ATP. ATP + NDP <=> ADP + Nucleoside triphosphate (R00331, EC 2.7.4.6). Catalysed by nucleoside-diphosphate kinase: ndk (Pflav_058160).
L-Ornithine <=> L-Glutamate 5-semialdehyde. L-Ornithine + 2-Oxoglutarate <=> L-Glutamate 5-semialdehyde + L-Glutamate (R00667, EC 2.6.1.13). Catalysed by ornithine--oxo-acid transaminase: rocD (Pflav_081650).
L-Glutamate 5-semialdehyde <=> L-Glutamyl 5-phosphate. L-Glutamate 5-semialdehyde + Orthophosphate + NADP+ <=> L-Glutamyl 5-phosphate + NADPH + H+ (R03313, EC 1.2.1.41). Catalysed by glutamate-5-semialdehyde dehydrogenase: proA (Pflav_077040).
N-Acetyl-L-glutamate 5-semialdehyde <=> N-Acetyl-L-glutamate 5-phosphate. N-Acetyl-L-glutamate 5-semialdehyde + Orthophosphate + NADP+ <=> N-Acetyl-L-glutamate 5-phosphate + NADPH + H+ (R03443, EC 1.2.1.38). Catalysed by N-acetyl-gamma-glutamyl-phosphate reductase: argC (Pflav_007340).
N-Methylputrescine <=> 1-Methylpyrrolinium. N-Methylputrescine + Oxygen + H+ <=> 1-Methylpyrrolinium + Hydrogen peroxide + Ammonia (R04027, EC 1.4.3.21). Catalysed by primary-amine oxidase: Pflav_001570.
S-Adenosylmethioninamine + Putrescine <=> Spermidine. S-Adenosylmethioninamine + Putrescine <=> 5'-Methylthioadenosine + Spermidine (R01920, EC 2.5.1.16). Catalysed by spermidine synthase: speE1 (Pflav_040020).
sn-Glycerol 3-phosphate <=> Glycerone phosphate. sn-Glycerol 3-phosphate + NAD+ <=> Glycerone phosphate + NADH + H+ (R00842, EC 1.1.1.94). Catalysed by glycerol-3-phosphate dehydrogenase (NAD(P)+): Pflav_085540.
sn-Glycerol 3-phosphate <=> Glycerone phosphate. sn-Glycerol 3-phosphate + NADP+ <=> Glycerone phosphate + NADPH + H+ (R00844, EC 1.1.1.94). Catalysed by glycerol-3-phosphate dehydrogenase (NAD(P)+): Pflav_085540.
sn-Glycerol 3-phosphate <=> Glycerone phosphate. sn-Glycerol 3-phosphate + FAD <=> Glycerone phosphate + FADH2 (R00848, EC 1.1.5.3). Catalysed by glycerol-3-phosphate dehydrogenase: Pflav_066430.
D-Ribulose 5-phosphate <=> D-Xylulose 5-phosphate (R01529, EC 5.1.3.1). Catalysed by ribulose-phosphate 3-epimerase: rpe (Pflav_007050).
2-Polyprenyl-6-methoxy-1,4-benzoquinone <=> 2-Polyprenyl-3-methyl-6-methoxy-1,4-benzoquinone. 2-Polyprenyl-6-methoxy-1,4-benzoquinone + S-Adenosyl-L-methionine <=> 2-Polyprenyl-3-methyl-6-methoxy-1,4-benzoquinone + S-Adenosyl-L-homocysteine (R08774). Catalysed by demethylmenaquinone methyltransferase / 2-methoxy-6-polyprenyl-1,4-benzoquinol methylase: menG.
D-Fructose 6-phosphate <=> D-Fructose 1,6-bisphosphate. ATP + D-Fructose 6-phosphate <=> ADP + D-Fructose 1,6-bisphosphate (R00756, EC 2.7.1.11). Catalysed by 6-phosphofructokinase 1: pfkA (Pflav_082050); ATP-dependent phosphofructokinase / diphosphate-dependent phosphofructokinase: pfkA1 (Pflav_052950).
D-Fructose 1,6-bisphosphate <=> Glycerone phosphate + D-Glyceraldehyde 3-phosphate (R01068, EC 4.1.2.13). Catalysed by fructose-bisphosphate aldolase, class II: fba (Pflav_068820); fructose-bisphosphate aldolase, class I: Pflav_029110.
D-Glyceraldehyde 3-phosphate <=> Glycerone phosphate (R01015, EC 5.3.1.1). Catalysed by triosephosphate isomerase (TIM): tpiA (Pflav_049980).
D-Glyceraldehyde 3-phosphate <=> 3-Phospho-D-glyceroyl phosphate. D-Glyceraldehyde 3-phosphate + Orthophosphate + NAD+ <=> 3-Phospho-D-glyceroyl phosphate + NADH + H+ (R01061, EC 1.2.1.12). Catalysed by glyceraldehyde 3-phosphate dehydrogenase (phosphorylating): Pflav_014330, gapA (Pflav_050000).
D-Glyceraldehyde 3-phosphate + D-Fructose 6-phosphate <=> D-Erythrose 4-phosphate + D-Xylulose 5-phosphate. D-Fructose 6-phosphate + D-Glyceraldehyde 3-phosphate <=> D-Erythrose 4-phosphate + D-Xylulose 5-phosphate (R01067, EC 2.2.1.1). Catalysed by transketolase: Pflav_049880, Pflav_049890, Pflav_055910, Pflav_071230, Pflav_071240.
D-Glyceraldehyde 3-phosphate + Sedoheptulose 7-phosphate <=> D-Xylulose 5-phosphate + D-Ribose 5-phosphate. Sedoheptulose 7-phosphate + D-Glyceraldehyde 3-phosphate <=> D-Ribose 5-phosphate + D-Xylulose 5-phosphate (R01641, EC 2.2.1.1). Catalysed by transketolase: Pflav_049880, Pflav_049890, Pflav_055910, Pflav_071230, Pflav_071240.
D-Ribose 5-phosphate <=> 5-Phospho-alpha-D-ribose 1-diphosphate. ATP + D-Ribose 5-phosphate <=> AMP + 5-Phospho-alpha-D-ribose 1-diphosphate (R01049, EC 2.7.6.1). Catalysed by ribose-phosphate pyrophosphokinase: prs (Pflav_064480).
D-Ribose 5-phosphate <=> D-Ribulose 5-phosphate (R01056, EC 5.3.1.6). Catalysed by ribose 5-phosphate isomerase B: Pflav_058660.
D-Glyceraldehyde 3-phosphate + Sedoheptulose 7-phosphate <=> D-Erythrose 4-phosphate + D-Fructose 6-phosphate. Sedoheptulose 7-phosphate + D-Glyceraldehyde 3-phosphate <=> D-Erythrose 4-phosphate + D-Fructose 6-phosphate (R08575, EC 2.2.1.2). Catalysed by transaldolase: tal2 (Pflav_049900).
D-Fructose 6-phosphate <=> D-Fructose 1,6-bisphosphate. D-Fructose 1,6-bisphosphate + H2O <=> D-Fructose 6-phosphate + Orthophosphate (R00762, EC 3.1.3.11). Catalysed by fructose-1,6-bisphosphatase II: glpX (Pflav_063270).
D-Fructose 6-phosphate <=> D-Fructose 1,6-bisphosphate. Diphosphate + D-Fructose 6-phosphate <=> Orthophosphate + D-Fructose 1,6-bisphosphate (R00764, EC 2.7.1.90). Catalysed by ATP-dependent phosphofructokinase / diphosphate-dependent phosphofructokinase: pfkA1.
L-2-Aminoadipate <=> 2-Oxoadipate. L-2-Aminoadipate + 2-Oxoglutarate <=> 2-Oxoadipate + L-Glutamate (R01939, EC 2.6.1.39). Catalysed by 2-aminoadipate transaminase: Pflav_070030, Pflav_071100.
2-Oxoadipate <=> Glutaryl-CoA. 2-Oxoadipate + CoA + NAD+ <=> Glutaryl-CoA + CO2 + NADH + H+ (R01933, EC 1.2.1.-). Catalysed by dihydrolipoyl dehydrogenase: pdhD_1, pdhD_2.
Glutaryl-CoA <=> Crotonoyl-CoA. Glutaryl-CoA + Electron-transferring flavoprotein <=> Crotonoyl-CoA + Reduced electron-transferring flavoprotein + CO2 (R02488, EC 1.3.8.6). Catalysed by glutaryl-CoA dehydrogenase: Pflav_075620.
Deacetylcephalosporin C <=> Cephalosporin C. Cephalosporin C + H2O <=> Deacetylcephalosporin C + Acetate (R03062, EC 3.1.1.41). Catalysed by cephalosporin-C deacetylase: axeA_1 (Pflav_023620), Pflav_029140, axeA_2 (Pflav_034250), Pflav_061020.
Cephalosporin C <=> (7R)-7-(5-Carboxy-5-oxopentanoyl)aminocephalosporinate. Cephalosporin C + H2O + Oxygen <=> (7R)-7-(5-Carboxy-5-oxopentanoyl)aminocephalosporinate + Ammonia + Hydrogen peroxide (R07400, EC 1.4.3.3). Catalysed by D-amino-acid oxidase: Pflav_048460.
Indole <=> L-Tryptophan. L-Serine + Indole <=> L-Tryptophan + H2O (R00674, EC 4.2.1.20). Catalysed by tryptophan synthase alpha chain: trpA; tryptophan synthase beta chain: Pflav_003700.
L-Arginine <=> Urea + L-Ornithine. L-Arginine + H2O <=> L-Ornithine + Urea (R00551, EC 3.5.3.1). Catalysed by arginase: Pflav_058370.
Urea-1-carboxylate <=> CO2. Urea-1-carboxylate + H2O <=> 2 CO2 + 2 Ammonia (R00005, EC 3.5.1.54). Catalysed by allophanate hydrolase: Pflav_040820.
L-Arginine <=> L-Citrulline. L-Arginine + H2O <=> L-Citrulline + Ammonia (R00552, EC 3.5.3.6). Catalysed by arginine deiminase: arcA (Pflav_070840).
Propanoyl-CoA <=> (S)-Methylmalonyl-CoA. ATP + Propanoyl-CoA + HCO3- <=> ADP + Orthophosphate + (S)-Methylmalonyl-CoA (R01859, EC 6.4.1.3). Catalysed by acetyl-CoA/propionyl-CoA/long-chain acyl-CoA carboxylase, biotin carboxylase, biotin carboxyl carrier protein: Pflav_063670; acetyl-CoA/propionyl-CoA carboxylase carboxyl transferase subunit: accD6_1, Pflav_054690, accD6_2; propionyl-CoA/long-chain acyl-CoA carboxylase carboxyl transferase subunit: Pflav_063490.
Prephenate <=> 3-(4-Hydroxyphenyl)pyruvate. Prephenate + NAD+ <=> 3-(4-Hydroxyphenyl)pyruvate + CO2 + NADH + H+ (R01728, EC 1.3.1.12). Catalysed by prephenate dehydrogenase: Pflav_068540, Pflav_068550.
Isocitrate <=> Oxalosuccinate. Isocitrate + NADP+ <=> Oxalosuccinate + NADPH + H+ (R01899, EC 1.1.1.42). Catalysed by isocitrate dehydrogenase: icd (Pflav_079150).
Oxalosuccinate <=> 2-Oxoglutarate. Oxalosuccinate <=> 2-Oxoglutarate + CO2 (R00268, EC 1.1.1.42). Catalysed by isocitrate dehydrogenase: icd.
(S)-Malate <=> Fumarate. (S)-Malate <=> Fumarate + H2O (R01082, EC 4.2.1.2). Catalysed by fumarate hydratase, class I: Pflav_066980; fumarate hydratase subunit beta: Pflav_066970; fumarate hydratase, class II: fumC (Pflav_066940).
D-Glucose 1-phosphate <=> alpha-D-Glucose 6-phosphate (R00959, EC 5.4.2.2). Catalysed by phosphoglucomutase: Pflav_061750.
alpha-D-Glucose 6-phosphate <=> beta-D-Glucose 6-phosphate (R02739, EC 5.3.1.9). Catalysed by glucose-6-phosphate isomerase: pgi (Pflav_049910), pgi2 (Pflav_082470); glucose/mannose-6-phosphate isomerase: Pflav_061720.
beta-D-Glucose 6-phosphate <=> D-Glucono-1,5-lactone 6-phosphate. beta-D-Glucose 6-phosphate + NADP+ <=> D-Glucono-1,5-lactone 6-phosphate + NADPH + H+ (R02736, EC 1.1.1.363, 1.1.1.49). Catalysed by glucose-6-phosphate 1-dehydrogenase: zwf (Pflav_049920).
D-Glucono-1,5-lactone 6-phosphate <=> 6-Phospho-D-gluconate. D-Glucono-1,5-lactone 6-phosphate + H2O <=> 6-Phospho-D-gluconate (R02035, EC 3.1.1.31). Catalysed by 6-phosphogluconolactonase: Pflav_082860.
6-Phospho-D-gluconate <=> D-Ribulose 5-phosphate. 6-Phospho-D-gluconate + NADP+ <=> D-Ribulose 5-phosphate + CO2 + NADPH + H+ (R01528, EC 1.1.1.44). Catalysed by 6-phosphogluconate dehydrogenase: Pflav_069910, gnd (Pflav_082160).
6-Phospho-D-gluconate <=> D-Ribulose 5-phosphate. 6-Phospho-D-gluconate + NAD+ <=> D-Ribulose 5-phosphate + CO2 + NADH + H+ (R10221, EC 1.1.1.343). Catalysed by 6-phosphogluconate dehydrogenase: Pflav_069910, gnd.
beta-D-Glucose 6-phosphate <=> D-Glucono-1,5-lactone 6-phosphate. beta-D-Glucose 6-phosphate + NAD+ <=> D-Glucono-1,5-lactone 6-phosphate + NADH + H+ (R10907, EC 1.1.1.363). Catalysed by glucose-6-phosphate 1-dehydrogenase: zwf.
alpha-D-Glucose 6-phosphate <=> beta-D-Fructose 6-phosphate (R02740, EC 5.3.1.9). Catalysed by glucose-6-phosphate isomerase: pgi, pgi2; glucose/mannose-6-phosphate isomerase: Pflav_061720.
alpha-D-Glucose 6-phosphate <=> D-Fructose 6-phosphate (R13199, EC 5.3.1.9). Catalysed by glucose-6-phosphate isomerase: pgi, pgi2; glucose/mannose-6-phosphate isomerase: Pflav_061720.
D-Glucose 1-phosphate <=> D-Glucose 6-phosphate (R08639, EC 5.4.2.2). Catalysed by phosphoglucomutase: Pflav_061750.
D-Glucose 6-phosphate <=> D-Glucose. ATP + D-Glucose <=> ADP + D-Glucose 6-phosphate (R00299, EC 2.7.1.2). Catalysed by glucokinase: Pflav_030420, Pflav_053070, Pflav_066620.
D-Glucono-1,5-lactone <=> D-Gluconic acid. D-Glucono-1,5-lactone + H2O <=> D-Gluconic acid (R01519, EC 3.1.1.17). Catalysed by gluconolactonase: Pflav_025420, Pflav_026140, Pflav_045630.
D-Gluconic acid <=> 6-Phospho-D-gluconate. ATP + D-Gluconic acid <=> ADP + 6-Phospho-D-gluconate (R01737, EC 2.7.1.12). Catalysed by gluconokinase: Pflav_048230.
D-Glucose 6-phosphate <=> D-Fructose 6-phosphate (R00771, EC 5.3.1.9). Catalysed by glucose-6-phosphate isomerase: pgi, pgi2; glucose/mannose-6-phosphate isomerase: Pflav_061720.
D-Glucose 6-phosphate <=> 1D-myo-Inositol 3-phosphate (R07324, EC 5.5.1.4). Catalysed by myo-inositol-1-phosphate synthase: Pflav_056070, Pflav_070200.
1D-myo-Inositol 3-phosphate <=> myo-Inositol. 1D-myo-Inositol 3-phosphate + H2O <=> myo-Inositol + Orthophosphate (R01187, EC 3.1.3.25). Catalysed by myo-inositol-1(or 4)-monophosphatase: Pflav_027190, suhB (Pflav_088640).
myo-Inositol <=> 2,4,6/3,5-Pentahydroxycyclohexanone. myo-Inositol + NAD+ <=> 2,4,6/3,5-Pentahydroxycyclohexanone + NADH + H+ (R01183, EC 1.1.1.18). Catalysed by myo-inositol 2-dehydrogenase / D-chiro-inositol 1-dehydrogenase: iolG (Pflav_005480), Pflav_036730, Pflav_072520.
Starch <=> Maltose + Dextrin. Starch <=> Dextrin + Maltose (R02112, EC 3.2.1.1). Catalysed by alpha-amylase: Pflav_024110.
Maltodextrin <=> Maltose. Maltodextrin + H2O <=> Maltose (R11262, EC 3.2.1.1). Catalysed by alpha-amylase: Pflav_024110.
alpha,alpha-Trehalose <=> D-Glucose. alpha,alpha-Trehalose + Orthophosphate <=> D-Glucose + beta-D-Glucose 1-phosphate (R02727, EC 2.4.1.64). Catalysed by alpha,alpha-trehalose phosphorylase: Pflav_075720.
L-Homoserine <=> O-Succinyl-L-homoserine. Succinyl-CoA + L-Homoserine <=> CoA + O-Succinyl-L-homoserine (R01777, EC 2.3.1.46). Catalysed by homoserine O-acetyltransferase/O-succinyltransferase: metX (Pflav_044340).
O-Succinyl-L-homoserine <=> Succinate + L-Cystathionine. O-Succinyl-L-homoserine + L-Cysteine <=> L-Cystathionine + Succinate (R03260, EC 2.5.1.48). Catalysed by cystathionine gamma-synthase: Pflav_062430.
Succinate <=> Succinyl-CoA. ATP + Succinate + CoA <=> ADP + Orthophosphate + Succinyl-CoA (R00405, EC 6.2.1.5). Catalysed by succinyl-CoA synthetase alpha subunit: sucD_1 (Pflav_032310), sucD_2 (Pflav_079040); succinyl-CoA synthetase beta subunit: sucC1 (Pflav_079030).
Succinate <=> Fumarate. Quinone + Succinate <=> Hydroquinone + Fumarate (R02164, EC 1.3.5.1). Catalysed by succinate dehydrogenase flavoprotein subunit: sdhA_1 (Pflav_018400), sdhA_2 (Pflav_062990); succinate dehydrogenase iron-sulfur subunit: sdhB (Pflav_018390), Pflav_063000; succinate dehydrogenase cytochrome b subunit: sdhC (Pflav_018410).
L-Threonine <=> 2-Oxobutanoate. L-Threonine <=> 2-Oxobutanoate + Ammonia (R00996, EC 4.3.1.19). Catalysed by threonine dehydratase: ilvA_1, Pflav_049310, ilvA_2.
dTDP-4-oxo-2-deoxy-alpha-D-pentos-2-ene <=> dTDP-4-oxo-2-deoxy-beta-L-xylose. dTDP-4-oxo-2-deoxy-alpha-D-pentos-2-ene + NADPH + H+ <=> dTDP-4-oxo-2-deoxy-beta-L-xylose + NADP+ (R11474, EC 1.1.1.-). Catalysed by NDP-hexose C3-ketoreductase / dTDP-4-oxo-2-deoxy-alpha-D-pentos-2-ene 2,3-reductase: Pflav_075510.
Penicillin <=> 6-Aminopenicillanate. Penicillin + H2O <=> Carboxylate + 6-Aminopenicillanate (R02170, EC 3.5.1.11). Catalysed by penicillin G amidase: Pflav_024970.
Penicillin <=> Penicilloic acid. Penicillin + H2O <=> Penicilloic acid (R06363, EC 3.5.2.6). Catalysed by beta-lactamase class A: Pflav_005310, Pflav_009210, Pflav_009250, Pflav_045350, ampC (Pflav_045370).
Fe-coproporphyrin III <=> Coproporphyrin III. Fe-coproporphyrin III + 2 H+ <=> Coproporphyrin III + Fe2+ (R11329, EC 4.99.1.9). Catalysed by protoporphyrin/coproporphyrin ferrochelatase: hemH.
Aminofructose 6-phosphate <=> Iminoerythrose 4-phosphate. Aminofructose 6-phosphate + D-Ribose 5-phosphate <=> Iminoerythrose 4-phosphate + Sedoheptulose 7-phosphate (R06590, EC 2.2.1.1). Catalysed by transketolase: Pflav_049880, Pflav_049890, Pflav_055910, Pflav_071230, Pflav_071240.
Cadaverine <=> 5-Aminopentanal. Cadaverine + H2O + Oxygen <=> 5-Aminopentanal + Ammonia + Hydrogen peroxide (R06740, EC 1.4.3.21). Catalysed by primary-amine oxidase: Pflav_001570.
AMP <=> ADP. ATP + AMP <=> 2 ADP (R00127, EC 2.7.4.3). Catalysed by adenylate kinase: adk_1 (Pflav_072150), adk_2 (Pflav_077950).
IMP <=> 1-(5'-Phosphoribosyl)-5-formamido-4-imidazolecarboxamide. IMP + H2O <=> 1-(5'-Phosphoribosyl)-5-formamido-4-imidazolecarboxamide (R01127, EC 3.5.4.10). Catalysed by phosphoribosylaminoimidazolecarboxamide formyltransferase / IMP cyclohydrolase: purH (Pflav_079100).
IMP <=> Xanthosine 5'-phosphate. IMP + NAD+ + H2O <=> Xanthosine 5'-phosphate + NADH + H+ (R01130, EC 1.1.1.205). Catalysed by IMP dehydrogenase: guaB_1 (Pflav_078750), guaB_2 (Pflav_078760).
Xanthosine 5'-phosphate <=> Xanthine. Xanthosine 5'-phosphate + Diphosphate <=> Xanthine + 5-Phospho-alpha-D-ribose 1-diphosphate (R02142, EC 2.4.2.8). Catalysed by hypoxanthine phosphoribosyltransferase: hpt (Pflav_067670).
Xanthosine 5'-phosphate <=> Xanthosine. Xanthosine 5'-phosphate + H2O <=> Xanthosine + Orthophosphate (R02719, EC 3.1.3.5). Catalysed by 5'-nucleotidase: Pflav_018250, Pflav_078980; 5'-nucleotidase: Pflav_049020; 5'/3'-nucleotidase: surE (Pflav_054910).
Xanthosine <=> Xanthine. Xanthosine + Orthophosphate <=> Xanthine + alpha-D-Ribose 1-phosphate (R02297, EC 2.4.2.1). Catalysed by purine-nucleoside phosphorylase: deoD (Pflav_068340).
L-Asparagine <=> L-Aspartate. L-Asparagine + H2O <=> L-Aspartate + Ammonia (R00485, EC 3.5.1.1). Catalysed by L-asparaginase: Pflav_050740.
Sulfate <=> Adenylyl sulfate. ATP + Sulfate <=> Diphosphate + Adenylyl sulfate (R00529, EC 2.7.7.4). Catalysed by sulfate adenylyltransferase subunit 1: Pflav_064410; sulfate adenylyltransferase subunit 2: Pflav_064420; sulfate adenylyltransferase: Pflav_079310, Pflav_079320.
L-Asparagine <=> L-Aspartate. ATP + L-Aspartate + L-Glutamine + H2O <=> AMP + Diphosphate + L-Asparagine + L-Glutamate (R00578, EC 6.3.5.4). Catalysed by asparagine synthase (glutamine-hydrolysing): asnB (Pflav_049280).
Ethanol <=> Acetaldehyde. Ethanol + NAD+ <=> Acetaldehyde + NADH + H+ (R00754, EC 1.1.1.1). Catalysed by S-(hydroxymethyl)glutathione dehydrogenase / alcohol dehydrogenase: Pflav_043820; alcohol dehydrogenase, propanol-preferring: Pflav_004610, Pflav_033830.
5-Phosphoribosylamine <=> 5-Phospho-alpha-D-ribose 1-diphosphate. 5-Phosphoribosylamine + Diphosphate + L-Glutamate <=> L-Glutamine + 5-Phospho-alpha-D-ribose 1-diphosphate + H2O (R01072, EC 2.4.2.14). Catalysed by amidophosphoribosyltransferase: purF (Pflav_071660).
L-Leucine <=> 4-Methyl-2-oxopentanoate. L-Leucine + 2-Oxoglutarate <=> 4-Methyl-2-oxopentanoate + L-Glutamate (R01090, EC 2.6.1.42). Catalysed by branched-chain amino acid aminotransferase: ilvE2, Pflav_085170.
alpha-D-Glucose <=> beta-D-Glucose (R01602, EC 5.1.3.3). Catalysed by aldose 1-epimerase: galM (Pflav_075590).
beta-D-Glucose <=> beta-D-Glucose 6-phosphate. ATP + beta-D-Glucose <=> ADP + beta-D-Glucose 6-phosphate (R01600, EC 2.7.1.2). Catalysed by glucokinase: Pflav_030420, Pflav_053070, Pflav_066620.
beta-D-Glucose <=> beta-D-Glucose 6-phosphate. Polyphosphate + beta-D-Glucose <=> Polyphosphate + beta-D-Glucose 6-phosphate (R02187, EC 2.7.1.63). Catalysed by polyphosphate glucokinase: Pflav_051290.
Apo-[acyl-carrier protein] <=> Acyl-carrier protein. CoA + Apo-[acyl-carrier protein] <=> Adenosine 3',5'-bisphosphate + Acyl-carrier protein (R01625, EC 2.7.8.7). Catalysed by holo-[acyl-carrier protein] synthase: acpS (Pflav_078450); enterobactin synthetase component D / holo-[acyl-carrier protein] synthase: Pflav_057130.
alpha-D-Glucose <=> alpha-D-Glucose 6-phosphate. ATP + alpha-D-Glucose <=> ADP + alpha-D-Glucose 6-phosphate (R01786, EC 2.7.1.2). Catalysed by glucokinase: Pflav_030420, Pflav_053070, Pflav_066620.
alpha-D-Glucose <=> alpha-D-Glucose 6-phosphate. Polyphosphate + alpha-D-Glucose <=> Polyphosphate + alpha-D-Glucose 6-phosphate (R02189, EC 2.7.1.63). Catalysed by polyphosphate glucokinase: Pflav_051290.
N-Acetylornithine <=> N-Acetyl-L-glutamate 5-semialdehyde. N-Acetylornithine + 2-Oxoglutarate <=> N-Acetyl-L-glutamate 5-semialdehyde + L-Glutamate (R02283, EC 2.6.1.11). Catalysed by acetylornithine/N-succinyldiaminopimelate aminotransferase: Pflav_004630, Pflav_006930, Pflav_007370.
Prunasin <=> Mandelonitrile. Prunasin + H2O <=> Mandelonitrile + D-Glucose (R02558, EC 3.2.1.21). Catalysed by beta-glucosidase: Pflav_004020, Pflav_013530, Pflav_019630, Pflav_039020, Pflav_039360, Pflav_057690; beta-glucosidase: Pflav_034830, Pflav_040090, Pflav_048140, Pflav_054510, Pflav_065890, Pflav_089680.
Long-chain acyl-CoA <=> Long-chain alcohol. Long-chain acyl-CoA + 2 NADPH + 2 H+ <=> Long-chain alcohol + 2 NADP+ + CoA (R10104, EC 1.2.1.84). Catalysed by alcohol-forming fatty acyl-CoA reductase: Pflav_037370.
(R,R)-Butane-2,3-diol <=> (R)-Acetoin. (R,R)-Butane-2,3-diol + NAD+ <=> (R)-Acetoin + NADH + H+ (R02946, EC 1.1.1.4). Catalysed by (R,R)-butanediol dehydrogenase / meso-butanediol dehydrogenase / diacetyl reductase: Pflav_043830.
Prunasin <=> Amygdalin. Prunasin + D-Glucose <=> Amygdalin + H2O (R02985, EC 3.2.1.21). Catalysed by beta-glucosidase: Pflav_004020, Pflav_013530, Pflav_019630, Pflav_039020, Pflav_039360, Pflav_057690; beta-glucosidase: Pflav_034830, Pflav_040090, Pflav_048140, Pflav_054510, Pflav_065890, Pflav_089680.
(S)-3-Hydroxybutanoyl-CoA <=> Crotonoyl-CoA. (S)-3-Hydroxybutanoyl-CoA <=> Crotonoyl-CoA + H2O (R03026, EC 4.2.1.150, 4.2.1.17). Catalysed by enoyl-CoA hydratase: paaG_4 (Pflav_084620); short-chain-enoyl-CoA hydratase: crt (Pflav_017110), Pflav_031130.
(S)-2-Methylbutanoyl-CoA <=> 2-Methylbut-2-enoyl-CoA. (S)-2-Methylbutanoyl-CoA + Acceptor <=> 2-Methylbut-2-enoyl-CoA + Reduced acceptor (R03172, EC 1.3.8.5). Catalysed by short-chain 2-methylacyl-CoA dehydrogenase: Pflav_069680.
Links (S)-2-Methylbutanoyl-CoA and CoA. (S)-2-Methylbutanoyl-CoA + Enzyme N6-(dihydrolipoyl)lysine <=> CoA + [Dihydrolipoyllysine-residue (2-methylpropanoyl)transferase] S-(2-methylbutanoyl)dihydrolipoyllysine (R03174, EC 2.3.1.168). Catalysed by 2-oxoisovalerate dehydrogenase E2 component (dihydrolipoyl transacylase): Pflav_022370, Pflav_069110.
(S,S)-Butane-2,3-diol <=> (S)-Acetoin. (S,S)-Butane-2,3-diol + NAD+ <=> (S)-Acetoin + NADH + H+ (R03707, EC 1.1.1.76). Catalysed by meso-butanediol dehydrogenase / (S,S)-butanediol dehydrogenase / diacetyl reductase: Pflav_017020.
5-Phosphoribosylamine <=> 5'-Phosphoribosylglycinamide. ATP + 5-Phosphoribosylamine + Glycine <=> ADP + Orthophosphate + 5'-Phosphoribosylglycinamide (R04144, EC 6.3.4.13). Catalysed by phosphoribosylamine---glycine ligase: purD (Pflav_071390).
5'-Phosphoribosylglycinamide <=> 5'-Phosphoribosyl-N-formylglycinamide. 10-Formyltetrahydrofolate + 5'-Phosphoribosylglycinamide <=> Tetrahydrofolate + 5'-Phosphoribosyl-N-formylglycinamide (R04325, EC 2.1.2.2). Catalysed by phosphoribosylglycinamide formyltransferase 1: purN (Pflav_079090).
5'-Phosphoribosyl-N-formylglycinamide <=> 2-(Formamido)-N1-(5'-phosphoribosyl)acetamidine. ATP + 5'-Phosphoribosyl-N-formylglycinamide + L-Glutamine + H2O <=> ADP + Orthophosphate + 2-(Formamido)-N1-(5'-phosphoribosyl)acetamidine + L-Glutamate (R04463, EC 6.3.5.3). Catalysed by phosphoribosylformylglycinamidine synthase subunit PurS: Pflav_071580; phosphoribosylformylglycinamidine synthase subunit PurQ / glutaminase: purL; phosphoribosylformylglycinamidine synthase subunit PurL: Pflav_071600, Pflav_071610.
2-(Formamido)-N1-(5'-phosphoribosyl)acetamidine <=> Aminoimidazole ribotide. ATP + 2-(Formamido)-N1-(5'-phosphoribosyl)acetamidine <=> ADP + Orthophosphate + Aminoimidazole ribotide (R04208, EC 6.3.3.1). Catalysed by phosphoribosylformylglycinamidine cyclo-ligase: Pflav_071670.
Aminoimidazole ribotide <=> 5-Carboxyamino-1-(5-phospho-D-ribosyl)imidazole. ATP + Aminoimidazole ribotide + HCO3- <=> ADP + Orthophosphate + 5-Carboxyamino-1-(5-phospho-D-ribosyl)imidazole (R07404, EC 6.3.4.18). Catalysed by 5-(carboxyamino)imidazole ribonucleotide synthase: purK (Pflav_062290).
5-Carboxyamino-1-(5-phospho-D-ribosyl)imidazole <=> 1-(5-Phospho-D-ribosyl)-5-amino-4-imidazolecarboxylate (R07405, EC 5.4.99.18). Catalysed by 5-(carboxyamino)imidazole ribonucleotide mutase: purE (Pflav_062280).
1-(5-Phospho-D-ribosyl)-5-amino-4-imidazolecarboxylate <=> 1-(5'-Phosphoribosyl)-5-amino-4-(N-succinocarboxamide)-imidazole. ATP + 1-(5-Phospho-D-ribosyl)-5-amino-4-imidazolecarboxylate + L-Aspartate <=> ADP + Orthophosphate + 1-(5'-Phosphoribosyl)-5-amino-4-(N-succinocarboxamide)-imidazole (R04591, EC 6.3.2.6). Catalysed by phosphoribosylaminoimidazole-succinocarboxamide synthase: Pflav_080360.
1-(5'-Phosphoribosyl)-5-amino-4-(N-succinocarboxamide)-imidazole <=> 1-(5'-Phosphoribosyl)-5-amino-4-imidazolecarboxamide. 1-(5'-Phosphoribosyl)-5-amino-4-(N-succinocarboxamide)-imidazole <=> Fumarate + 1-(5'-Phosphoribosyl)-5-amino-4-imidazolecarboxamide (R04559, EC 4.3.2.2). Catalysed by adenylosuccinate lyase: Pflav_071530.
1-(5'-Phosphoribosyl)-5-amino-4-imidazolecarboxamide <=> 1-(5'-Phosphoribosyl)-5-formamido-4-imidazolecarboxamide. 10-Formyltetrahydrofolate + 1-(5'-Phosphoribosyl)-5-amino-4-imidazolecarboxamide <=> Tetrahydrofolate + 1-(5'-Phosphoribosyl)-5-formamido-4-imidazolecarboxamide (R04560, EC 2.1.2.3). Catalysed by phosphoribosylaminoimidazolecarboxamide formyltransferase / IMP cyclohydrolase: purH.
(2S,3S)-3-Hydroxy-2-methylbutanoyl-CoA <=> 2-Methylbut-2-enoyl-CoA. (2S,3S)-3-Hydroxy-2-methylbutanoyl-CoA <=> 2-Methylbut-2-enoyl-CoA + H2O (R04204, EC 4.2.1.17). Catalysed by enoyl-CoA hydratase: paaG_4.
2-Octaprenyl-6-methoxy-1,4-benzoquinone <=> 2-Octaprenyl-3-methyl-6-methoxy-1,4-benzoquinone. 2-Octaprenyl-6-methoxy-1,4-benzoquinone + S-Adenosyl-L-methionine <=> 2-Octaprenyl-3-methyl-6-methoxy-1,4-benzoquinone + S-Adenosyl-L-homocysteine (R04990). Catalysed by demethylmenaquinone methyltransferase / 2-methoxy-6-polyprenyl-1,4-benzoquinol methylase: menG.
2-Octaprenyl-3-methyl-5-hydroxy-6-methoxy-1,4-benzoquinone <=> Ubiquinone-8. 2-Octaprenyl-3-methyl-5-hydroxy-6-methoxy-1,4-benzoquinone + S-Adenosyl-L-methionine <=> Ubiquinone-8 + S-Adenosyl-L-homocysteine (R05614, EC 2.1.1.64). Catalysed by 2-polyprenyl-6-hydroxyphenyl methylase / 3-demethylubiquinone-9 3-methyltransferase: Pflav_067200.
3,5-Dihydroxy-phenylglycine <=> 3,5-Dihydroxyphenylglyoxylate. 3,5-Dihydroxy-phenylglycine + 2-Oxoglutarate <=> 3,5-Dihydroxyphenylglyoxylate + L-Glutamate (R06634, EC 2.6.1.103). Catalysed by (S)-3,5-dihydroxyphenylglycine transaminase: Pflav_007670.
Diplopterol <=> Squalene. Squalene + H2O <=> Diplopterol (R07323, EC 4.2.1.129). Catalysed by squalene-hopene/tetraprenyl-beta-curcumene cyclase: Pflav_027740.
Butanoyl-CoA <=> Crotonoyl-CoA. Butanoyl-CoA + NADP+ <=> Crotonoyl-CoA + NADPH + H+ (R09738, EC 1.3.1.86). Catalysed by crotonyl-CoA reductase: Pflav_056950.
meso-2,3-Butanediol <=> (S)-Acetoin. meso-2,3-Butanediol + NAD+ <=> (S)-Acetoin + NADH + H+ (R10504, EC 1.1.1.-). Catalysed by (R,R)-butanediol dehydrogenase / meso-butanediol dehydrogenase / diacetyl reductase: Pflav_043830.
meso-2,3-Butanediol <=> (R)-Acetoin. meso-2,3-Butanediol + NAD+ <=> (R)-Acetoin + NADH + H+ (R10505, EC 1.1.1.-). Catalysed by meso-butanediol dehydrogenase / (S,S)-butanediol dehydrogenase / diacetyl reductase: Pflav_017020.
Very-long-chain acyl-CoA <=> Very-long-chain alpha-carboxyacyl-CoA. ATP + Very-long-chain acyl-CoA + HCO3- <=> ADP + Orthophosphate + Very-long-chain alpha-carboxyacyl-CoA (R13256, EC 6.4.1.-). Catalysed by acetyl-CoA/propionyl-CoA/long-chain acyl-CoA carboxylase, biotin carboxylase, biotin carboxyl carrier protein: Pflav_063670; propionyl-CoA/long-chain acyl-CoA carboxylase carboxyl transferase subunit: Pflav_063490.
Bilirubin <=> Biliverdin. Bilirubin + Oxidised coenzyme F420-(gamma-Glu)n <=> Biliverdin + Reduced coenzyme F420-(gamma-Glu)n (R12481, EC 1.3.98.-). Catalysed by F420H(2)-dependent biliverdin reductase: Pflav_005800.
Links Very-long-chain acyl-[acyl-carrier protein] and Very-long-chain trans-2-enoyl-[acyl-carrier protein]. Very-long-chain acyl-[acyl-carrier protein] + NAD+ <=> Very-long-chain trans-2-enoyl-[acyl-carrier protein] + NADH + H+ (R13265, EC 1.3.1.118). Catalysed by meromycolic acid enoyl-[acyl-carrier protein] reductase: Pflav_049040.
UDP-glucose <=> D-Glucose 1-phosphate. UTP + D-Glucose 1-phosphate <=> Diphosphate + UDP-glucose (R00289, EC 2.7.7.9). Catalysed by UTP--glucose-1-phosphate uridylyltransferase: Pflav_064750.
UDP-glucose <=> Amylose. UDP-glucose + Amylose <=> UDP + Amylose (R00292, EC 2.4.1.11). Catalysed by glycogen synthase: Pflav_037310, Pflav_042490, Pflav_048650, Pflav_084020.
D-Fructose <=> D-Fructose 6-phosphate. ATP + D-Fructose <=> ADP + D-Fructose 6-phosphate (R00760, EC 2.7.1.4). Catalysed by fructokinase: Pflav_077110.
Sucrose <=> D-Fructose. Sucrose + H2O <=> D-Fructose + D-Glucose (R00801, EC 3.2.1.20). Catalysed by alpha-glucosidase: Pflav_030440, Pflav_055230, malZ (Pflav_071900), Pflav_082960.
UDP-glucose <=> alpha,alpha'-Trehalose 6-phosphate. UDP-glucose + alpha-D-Glucose 6-phosphate <=> UDP + alpha,alpha'-Trehalose 6-phosphate (R02737, EC 2.4.1.15). Catalysed by trehalose 6-phosphate synthase: otsA_1 (Pflav_053020), otsA_2 (Pflav_083760).
alpha,alpha'-Trehalose 6-phosphate <=> alpha,alpha-Trehalose. alpha,alpha'-Trehalose 6-phosphate + H2O <=> alpha,alpha-Trehalose + Orthophosphate (R02778, EC 3.1.3.12). Catalysed by trehalose 6-phosphate phosphatase: ostB (Pflav_063390), Pflav_083750.
(S)-3-Methyl-2-oxopentanoic acid + Enzyme N6-(lipoyl)lysine <=> [Dihydrolipoyllysine-residue (2-methylpropanoyl)transferase] S-(2-methylbutanoyl)dihydrolipoyllysine + CO2 (R04225, EC 1.2.4.4). Catalysed by 2-oxoisovalerate dehydrogenase E1 component subunit alpha: Pflav_022340, pdhA (Pflav_069090); 2-oxoisovalerate dehydrogenase E1 component subunit beta: Pflav_022360, pdhB (Pflav_069100); 2-oxoisovalerate dehydrogenase E1 component: Pflav_054400.
Prephytoene diphosphate <=> all-trans-Phytoene + Diphosphate (R07270, EC 2.5.1.32). Catalysed by 15-cis-phytoene synthase: crtB_1, crtB_2.
Enzyme N6-(dihydrolipoyl)lysine + NAD+ <=> Enzyme N6-(lipoyl)lysine + NADH + H+ (R07618, EC 1.8.1.4). Catalysed by dihydrolipoyl dehydrogenase: pdhD_1, pdhD_2.
Long-chain acyl-[acyl-carrier protein] + NAD+ <=> Long-chain trans-2-enoyl-[acyl-carrier protein] + NADH + H+ (R13261, EC 1.3.1.118). Catalysed by meromycolic acid enoyl-[acyl-carrier protein] reductase: Pflav_049040.

Other genes on the map:
Pflav_057230: pyruvate, phosphate dikinase [K01006; EC 2.7.9.1]
Pflav_036500: lysine/ornithine N-monooxygenase [K10531; EC 1.14.13.195, 1.14.13.196]
Pflav_013280: hypothetical protein [K12437]
Pflav_017750: peptidase C45 [K19200]
Pflav_029200: acyl-CoA--6-aminopenicillanic acid acyl-transferase [K19200]
Pflav_074860: peptidase C45 [K19200]
Pflav_004890: hypothetical protein [K21160]
Pflav_004970: enediyne biosynthesis protein [K21161]
Pflav_004980: RNA-binding protein [K21162]
Pflav_004990: hypothetical protein [K21163]
Pflav_005030: cytochrome P450 [K21164]
Pflav_004880: hypothetical protein [K21165]
Pflav_004870: oxidoreductase [K21166]
Pflav_004820: wyosine base formation [K21167]

Modules complete in this genome:
Valine/isoleucine biosynthesis, pyruvate => valine / 2-oxobutanoate => isoleucine (M00019)
Riboflavin biosynthesis, plants and bacteria, GTP => riboflavin/FMN/FAD (M00125)
C10-C20 isoprenoid biosynthesis, bacteria (M00364)
C10-C20 isoprenoid biosynthesis, archaea (M00365)
Glyoxylate cycle (M00012)
Threonine biosynthesis, aspartate => homoserine => threonine (M00018)
Lycopene biosynthesis, geranylgeranyl-PP => lycopene (M00097)
Leucine biosynthesis, 2-oxoisovalerate => 2-oxoisocaproate (M00432)
9-membered enediyne core biosynthesis, malonyl-CoA => 3-hydroxyhexadeca-4,6,8,10,12,14-hexaenoyl-ACP => 9-membered enediyne core (M00824)
Maduropeptin beta-hydroxy acid moiety biosynthesis, tyrosine => 3-(4-hydroxyphenyl)-3-oxopropanoyl-PCP (M00828)
Siroheme biosynthesis, glutamyl-tRNA => siroheme (M00846)
dTDP-L-Rha biosynthesis, Glc-1P => dTDP-L-Rha (M00793)
Ornithine-ammonia cycle (M00978)
